# Nucleotide metabolism - Caldisphaera lagunensis
KEGG pathway clg01232
Organism: Caldisphaera lagunensis (Prokaryotes > Archaea > Thermoproteota > Caldisphaera)
Genes are placed on KEGG's reference pathway by orthology. The organism may not use every step.
Class: Pathway map

[Pyrimidine ribonucleotide biosynthesis, UMP => UDP/UTP,CDP/CTP (module M00052, complete in this genome)]
1) UMP <=> UDP. ATP + UMP <=> ADP + UDP (R00158, EC 2.7.4.22). Catalysed by uridylate kinase: Calag_1202.
2) UDP <=> UTP. ATP + UDP <=> ADP + UTP (R00156, EC 2.7.4.6). Catalysed by nucleoside-diphosphate kinase: Calag_0452.
3) UTP => CTP. ATP + UTP + Ammonia <=> ADP + Orthophosphate + CTP (R00571, EC 6.3.4.2). Catalysed by CTP synthase: Calag_1399. Alternatively: ATP + UTP + L-Glutamine + H2O <=> ADP + Orthophosphate + CTP + L-Glutamate (R00573, EC 6.3.4.2). Catalysed by CTP synthase: Calag_1399.
4) CTP <=> CDP. ATP + CDP <=> ADP + CTP (R00570, EC 2.7.4.6). Catalysed by nucleoside-diphosphate kinase: Calag_0452.

[Deoxyribonucleotide biosynthesis, ADP/GDP/CDP/UDP => dATP/dGTP/dCTP/dUTP (module M00053, partly present)]
1) ADP => dADP. dADP + Thioredoxin disulfide + H2O <=> Thioredoxin + ADP (R02017, EC 1.17.4.1). Catalysed by ribonucleoside-diphosphate reductase alpha chain: Calag_1219.
2) dADP <=> dATP. ATP + dADP <=> ADP + dATP (R01137, EC 2.7.4.6). Catalysed by nucleoside-diphosphate kinase: Calag_0452.
3) New starting compound: GDP => dGDP. dGDP + Thioredoxin disulfide + H2O <=> GDP + Thioredoxin (R02019, EC 1.17.4.1). Catalysed by ribonucleoside-diphosphate reductase alpha chain: Calag_1219.
4) dGDP <=> dGTP. ATP + dGDP <=> ADP + dGTP (R01857, EC 2.7.4.6). Catalysed by nucleoside-diphosphate kinase: Calag_0452.
5) New starting compound: CDP => dCDP. dCDP + Thioredoxin disulfide + H2O <=> Thioredoxin + CDP (R02024, EC 1.17.4.1). Catalysed by ribonucleoside-diphosphate reductase alpha chain: Calag_1219.
6) dCDP <=> dCTP. ATP + dCDP <=> ADP + dCTP (R02326, EC 2.7.4.6). Catalysed by nucleoside-diphosphate kinase: Calag_0452.
7) New starting compound: UDP <=> dUDP. dUDP + Thioredoxin disulfide + H2O <=> Thioredoxin + UDP (R02018, EC 1.17.4.1). Catalysed by ribonucleoside-diphosphate reductase alpha chain: Calag_1219.
8) dUDP <=> dUTP. ATP + dUDP <=> ADP + dUTP (R02331, EC 2.7.4.6). Catalysed by nucleoside-diphosphate kinase: Calag_0452.

[Pyrimidine deoxyribonucleotide biosynthesis, UDP => dTTP (module M00938, partly present)]
1) UDP <=> dUDP. Reaction R02018 (Calag_1219), as in step 7 of module M00053.
2) dUDP <=> dUTP. Reaction R02331 (Calag_0452), as in step 8 of module M00053.
3) dUTP => dUMP. dUTP + H2O <=> dUMP + Diphosphate (R02100, EC 3.6.1.23). Catalysed by dUTP diphosphatase: Calag_0021.
4) dUMP => dTMP. 5,10-Methylenetetrahydrofolate + dUMP + NADPH + H+ <=> Tetrahydrofolate + dTMP + NADP+ (R06613, EC 2.1.1.148). Catalysed by thymidylate synthase (FAD): Calag_0404.
5) dTMP => dTDP. ATP + dTMP <=> ADP + dTDP (R02094, EC 2.7.4.9). Catalysed by dTMP kinase: Calag_0746.
6) dTDP <=> dTTP. ATP + dTDP <=> ADP + dTTP (R02093, EC 2.7.4.6). Catalysed by nucleoside-diphosphate kinase: Calag_0452.

[Guanine ribonucleotide biosynthesis, IMP => GDP,GTP (module M00050, partly present)]
1) IMP => Xanthosine 5'-phosphate. IMP + NAD+ + H2O <=> Xanthosine 5'-phosphate + NADH + H+ (R01130, EC 1.1.1.205). Catalysed by IMP dehydrogenase: Calag_0511.
2) Xanthosine 5'-phosphate => GMP. ATP + Xanthosine 5'-phosphate + Ammonia <=> AMP + Diphosphate + GMP (R01230, EC 6.3.5.2). Catalysed by GMP synthase (glutamine-hydrolysing): Calag_0509. Alternatively: ATP + Xanthosine 5'-phosphate + L-Glutamine + H2O <=> AMP + Diphosphate + GMP + L-Glutamate (R01231, EC 6.3.5.2). Catalysed by GMP synthase (glutamine-hydrolysing): Calag_0509.
3) GMP <=> GDP. Reaction R00332. No gene is listed for this step.
4) GDP <=> GTP. ATP + GDP <=> ADP + GTP (R00330, EC 2.7.4.6). Catalysed by nucleoside-diphosphate kinase: Calag_0452.

[Adenine ribonucleotide biosynthesis, IMP => ADP,ATP (module M00049, partly present)]
1) IMP => N6-(1,2-Dicarboxyethyl)-AMP. Reaction R01135. No gene is listed for this step.
2) N6-(1,2-Dicarboxyethyl)-AMP => AMP. Reaction R01083. No gene is listed for this step.
3) AMP <=> ADP. ATP + AMP <=> 2 ADP (R00127, EC 2.7.4.3). Catalysed by adenylate kinase: Calag_0372; adenylate kinase: Calag_1259.
4) ADP <=> ATP. ATP + NDP <=> ADP + Nucleoside triphosphate (R00331, EC 2.7.4.6). Catalysed by nucleoside-diphosphate kinase: Calag_0452.

[Further reactions]
* IMP => Inosine. IMP + H2O <=> Inosine + Orthophosphate (R01126, EC 3.1.3.5). Catalysed by 5'/3'-nucleotidase: Calag_1148.
* AMP => Adenosine. AMP + H2O <=> Adenosine + Orthophosphate (R00183, EC 3.1.3.5). Catalysed by 5'/3'-nucleotidase: Calag_1148.
* GMP => Guanosine. GMP + H2O <=> Guanosine + Orthophosphate (R01227, EC 3.1.3.5). Catalysed by 5'/3'-nucleotidase: Calag_1148.
* Adenine => Hypoxanthine. Adenine + H2O <=> Hypoxanthine + Ammonia (R01244, EC 3.5.4.2). Catalysed by adenine deaminase: Calag_0510.
* dGMP => Deoxyguanosine. dGMP + H2O <=> Deoxyguanosine + Orthophosphate (R01968, EC 3.1.3.5). Catalysed by 5'/3'-nucleotidase: Calag_1148.
* Uracil => UMP. UMP + Diphosphate <=> Uracil + 5-Phospho-alpha-D-ribose 1-diphosphate (R00966, EC 2.4.2.9). Catalysed by uracil phosphoribosyltransferase: Calag_0728.
* UMP => Uridine. UMP + H2O <=> Uridine + Orthophosphate (R00963, EC 3.1.3.5). Catalysed by 5'/3'-nucleotidase: Calag_1148.
* Uridine <=> Uracil. Uridine + Orthophosphate <=> Uracil + alpha-D-Ribose 1-phosphate (R01876, EC 2.4.2.3). Catalysed by uridine phosphorylase: Calag_1317.
* CMP => Cytidine. CMP + H2O <=> Cytidine + Orthophosphate (R00511, EC 3.1.3.5). Catalysed by 5'/3'-nucleotidase: Calag_1148.
* CMP <=> CDP. ATP + CMP <=> ADP + CDP (R00512, EC 2.7.4.25). Catalysed by CMP/dCMP kinase: Calag_1099.
* dUMP => dUDP. ATP + dUMP <=> ADP + dUDP (R02098, EC 2.7.4.9). Catalysed by dTMP kinase: Calag_0746.
* dUMP => Deoxyuridine. dUMP + H2O <=> Deoxyuridine + Orthophosphate (R02102, EC 3.1.3.5). Catalysed by 5'/3'-nucleotidase: Calag_1148.
* dCMP => Deoxycytidine. dCMP + H2O <=> Deoxycytidine + Orthophosphate (R01664, EC 3.1.3.5). Catalysed by 5'/3'-nucleotidase: Calag_1148.
* dCMP <=> dCDP. ATP + dCMP <=> ADP + dCDP (R01665, EC 2.7.4.25). Catalysed by CMP/dCMP kinase: Calag_1099.
* dCTP => dUTP. dCTP + H2O <=> dUTP + Ammonia (R02325, EC 3.5.4.13). Catalysed by dCTP deaminase: Calag_1400.
* dTMP => Thymidine. dTMP + H2O <=> Thymidine + Orthophosphate (R01569, EC 3.1.3.5). Catalysed by 5'/3'-nucleotidase: Calag_1148.
* Xanthosine 5'-phosphate => Xanthosine. Xanthosine 5'-phosphate + H2O <=> Xanthosine + Orthophosphate (R02719, EC 3.1.3.5). Catalysed by 5'/3'-nucleotidase: Calag_1148.
* ATP => ADP. ATP + H2O <=> ADP + Orthophosphate (R00086, EC 3.6.1.15). Catalysed by nucleoside-triphosphatase: Calag_1190.
* XTP => Xanthosine 5'-phosphate. XTP + H2O <=> Xanthosine 5'-phosphate + Diphosphate (R02720, EC 3.6.1.66). Catalysed by XTP/dITP diphosphohydrolase: Calag_0225.
* dIDP <=> dITP. ATP + dIDP <=> ADP + dITP (R03530, EC 2.7.4.6). Catalysed by nucleoside-diphosphate kinase: Calag_0452.
* dITP => 2'-Deoxyinosine 5'-phosphate. dITP + H2O <=> 2'-Deoxyinosine 5'-phosphate + Diphosphate (R03531, EC 3.6.1.66). Catalysed by XTP/dITP diphosphohydrolase: Calag_0225.
* 2'-Deoxyinosine 5'-phosphate => Deoxyinosine. 2'-Deoxyinosine 5'-phosphate + H2O <=> Deoxyinosine + Orthophosphate (R12958, EC 3.1.3.5). Catalysed by 5'/3'-nucleotidase: Calag_1148.
* IDP <=> ITP. ATP + IDP <=> ADP + ITP (R00722, EC 2.7.4.6). Catalysed by nucleoside-diphosphate kinase: Calag_0452.
* dAMP <=> dADP. ATP + dAMP <=> ADP + dADP (R01547, EC 2.7.4.3). Catalysed by adenylate kinase: Calag_0372; adenylate kinase: Calag_1259.
* dAMP => Deoxyadenosine. dAMP + H2O <=> Deoxyadenosine + Orthophosphate (R02088, EC 3.1.3.5). Catalysed by 5'/3'-nucleotidase: Calag_1148.

[Modules complete in this genome]
* Pyrimidine ribonucleotide biosynthesis, UMP => UDP/UTP,CDP/CTP (M00052)
